Path2Models BMID000000141482: Pentose and glucuronate interconversions
Organism: Chlamydia trachomatis (strain L2c)
1 reaction and 2 genes.
The model assigns no subsystems; reactions are grouped by the KEGG pathway of their KEGG reaction, so a group may be only a fragment of its pathway. Arrows are two-way because the pipeline did not curate directions.

1. D-Ribulose-5-phosphate 3-epimerase, EC 5.1.3.1
   D-xylulose 5-phosphate(2-) <-> D-ribulose 5-phosphate(2-)  (intracellular)
   Genes: CTL2C_908 or MetaCyc_GJU4_125_MONOMER

Genes: CTL2C_908, MetaCyc_GJU4_125_MONOMER